A KEGG organism pathway
Organism: Pseudoalteromonas maricaloris SCSIO 43202 (Prokaryotes > Bacteria > other Gammaproteobacteria > Pseudoalteromonas) (part 1 of 8)
The steps and any description are KEGG's general ones. This genome's genes are matched to them by orthology.

[Reaction sequence 1]
Step 1: Acetyl-[acyl-carrier protein] + Malonyl-[acyl-carrier protein] <=> Acetoacetyl-[acp]. Acetyl-[acyl-carrier protein] + Malonyl-[acyl-carrier protein] <=> Acetoacetyl-[acp] + CO2 + Acyl-carrier protein (R04355, EC 2.3.1.179, 2.3.1.41). Catalysed by 3-oxoacyl-[acyl-carrier-protein] synthase I: CTT31_10885; 3-oxoacyl-[acyl-carrier-protein] synthase II: CTT31_05505, fabF (CTT31_10260).
Step 2: Acetoacetyl-[acp] <=> (3R)-3-Hydroxybutanoyl-[acyl-carrier protein]. (3R)-3-Hydroxybutanoyl-[acyl-carrier protein] + NADP+ <=> Acetoacetyl-[acp] + NADPH + H+ (R04533, EC 1.1.1.100). Catalysed by 3-oxoacyl-[acyl-carrier protein] reductase: CTT31_05485, CTT31_07300, fabG (CTT31_09870), fabG (CTT31_10270), CTT31_12870.
Step 3: (3R)-3-Hydroxybutanoyl-[acyl-carrier protein] <=> But-2-enoyl-[acyl-carrier protein]. (3R)-3-Hydroxybutanoyl-[acyl-carrier protein] <=> But-2-enoyl-[acyl-carrier protein] + H2O (R04428, EC 4.2.1.59). Catalysed by 3-hydroxyacyl-[acyl-carrier protein] dehydratase / trans-2-decenoyl-[acyl-carrier protein] isomerase: CTT31_09180; 3-hydroxyacyl-[acyl-carrier-protein] dehydratase: CTT31_05490, fabZ (CTT31_11620), CTT31_12855, CTT31_12890.
Step 4: But-2-enoyl-[acyl-carrier protein] <=> Butyryl-[acp]. Butyryl-[acp] + NAD+ <=> But-2-enoyl-[acyl-carrier protein] + NADH + H+ (R04429, EC 1.3.1.9). Catalysed by enoyl-[acyl-carrier protein] reductase / trans-2-enoyl-CoA reductase (NAD+): CTT31_13880.
Step 5: Butyryl-[acp] + Malonyl-[acyl-carrier protein] <=> 3-Oxohexanoyl-[acp]. Butyryl-[acp] + Malonyl-[acyl-carrier protein] <=> 3-Oxohexanoyl-[acp] + CO2 + Acyl-carrier protein (R04952, EC 2.3.1.179, 2.3.1.41). Catalysed by 3-oxoacyl-[acyl-carrier-protein] synthase I: CTT31_10885; 3-oxoacyl-[acyl-carrier-protein] synthase II: CTT31_05505, fabF.
Step 6: 3-Oxohexanoyl-[acp] <=> (3R)-3-Hydroxyhexanoyl-[acyl-carrier protein]. (3R)-3-Hydroxyhexanoyl-[acyl-carrier protein] + NADP+ <=> 3-Oxohexanoyl-[acp] + NADPH + H+ (R04953, EC 1.1.1.100). Catalysed by 3-oxoacyl-[acyl-carrier protein] reductase: CTT31_05485, CTT31_07300, fabG, CTT31_12870.
Step 7: (3R)-3-Hydroxyhexanoyl-[acyl-carrier protein] <=> trans-Hex-2-enoyl-[acp]. (3R)-3-Hydroxyhexanoyl-[acyl-carrier protein] <=> trans-Hex-2-enoyl-[acp] + H2O (R04954, EC 4.2.1.59). Catalysed by 3-hydroxyacyl-[acyl-carrier protein] dehydratase / trans-2-decenoyl-[acyl-carrier protein] isomerase: CTT31_09180; 3-hydroxyacyl-[acyl-carrier-protein] dehydratase: CTT31_05490, fabZ, CTT31_12855, CTT31_12890.
Step 8: trans-Hex-2-enoyl-[acp] <=> Hexanoyl-[acp]. Hexanoyl-[acp] + NAD+ <=> trans-Hex-2-enoyl-[acp] + NADH + H+ (R04955, EC 1.3.1.9). Catalysed by enoyl-[acyl-carrier protein] reductase / trans-2-enoyl-CoA reductase (NAD+): CTT31_13880.
Step 9: Hexanoyl-[acp] + Malonyl-[acyl-carrier protein] <=> 3-Oxooctanoyl-[acp]. Hexanoyl-[acp] + Malonyl-[acyl-carrier protein] <=> 3-Oxooctanoyl-[acp] + CO2 + Acyl-carrier protein (R04957, EC 2.3.1.179, 2.3.1.41). Catalysed by 3-oxoacyl-[acyl-carrier-protein] synthase I: CTT31_10885; 3-oxoacyl-[acyl-carrier-protein] synthase II: CTT31_05505, fabF.
Step 10: 3-Oxooctanoyl-[acp] <=> (3R)-3-Hydroxyoctanoyl-[acyl-carrier protein]. (3R)-3-Hydroxyoctanoyl-[acyl-carrier protein] + NADP+ <=> 3-Oxooctanoyl-[acp] + NADPH + H+ (R04536, EC 1.1.1.100). Catalysed by 3-oxoacyl-[acyl-carrier protein] reductase: CTT31_05485, CTT31_07300, fabG, CTT31_12870.
Step 11: (3R)-3-Hydroxyoctanoyl-[acyl-carrier protein] <=> trans-Oct-2-enoyl-[acp]. (3R)-3-Hydroxyoctanoyl-[acyl-carrier protein] <=> trans-Oct-2-enoyl-[acp] + H2O (R04537, EC 4.2.1.59). Catalysed by 3-hydroxyacyl-[acyl-carrier protein] dehydratase / trans-2-decenoyl-[acyl-carrier protein] isomerase: CTT31_09180; 3-hydroxyacyl-[acyl-carrier-protein] dehydratase: CTT31_05490, fabZ, CTT31_12855, CTT31_12890.
Step 12: trans-Oct-2-enoyl-[acp] <=> Octanoyl-[acp]. Octanoyl-[acp] + NAD+ <=> trans-Oct-2-enoyl-[acp] + NADH + H+ (R04958, EC 1.3.1.9). Catalysed by enoyl-[acyl-carrier protein] reductase / trans-2-enoyl-CoA reductase (NAD+): CTT31_13880.
Step 13: Octanoyl-[acp] + Malonyl-[acyl-carrier protein] <=> 3-Oxodecanoyl-[acp]. Octanoyl-[acp] + Malonyl-[acyl-carrier protein] <=> 3-Oxodecanoyl-[acp] + CO2 + Acyl-carrier protein (R04960, EC 2.3.1.179, 2.3.1.41). Catalysed by 3-oxoacyl-[acyl-carrier-protein] synthase I: CTT31_10885; 3-oxoacyl-[acyl-carrier-protein] synthase II: CTT31_05505, fabF.
Step 14: 3-Oxodecanoyl-[acp] <=> (3R)-3-Hydroxydecanoyl-[acyl-carrier protein]. (3R)-3-Hydroxydecanoyl-[acyl-carrier protein] + NADP+ <=> 3-Oxodecanoyl-[acp] + NADPH (R04534, EC 1.1.1.100). Catalysed by 3-oxoacyl-[acyl-carrier protein] reductase: CTT31_05485, CTT31_07300, fabG, CTT31_12870.
Step 15: (3R)-3-Hydroxydecanoyl-[acyl-carrier protein] <=> trans-Dec-2-enoyl-[acp]. (3R)-3-Hydroxydecanoyl-[acyl-carrier protein] <=> trans-Dec-2-enoyl-[acp] + H2O (R04535, EC 4.2.1.59). Catalysed by 3-hydroxyacyl-[acyl-carrier protein] dehydratase / trans-2-decenoyl-[acyl-carrier protein] isomerase: CTT31_09180; 3-hydroxyacyl-[acyl-carrier-protein] dehydratase: CTT31_05490, fabZ, CTT31_12855, CTT31_12890.
Step 16: trans-Dec-2-enoyl-[acp] <=> Decanoyl-[acp]. Decanoyl-[acp] + NAD+ <=> trans-Dec-2-enoyl-[acp] + NADH + H+ (R04961, EC 1.3.1.9). Catalysed by enoyl-[acyl-carrier protein] reductase / trans-2-enoyl-CoA reductase (NAD+): CTT31_13880.
Step 17: Decanoyl-[acp] + Malonyl-[acyl-carrier protein] <=> 3-Oxododecanoyl-[acp]. Decanoyl-[acp] + Malonyl-[acyl-carrier protein] <=> 3-Oxododecanoyl-[acp] + CO2 + Acyl-carrier protein (R04963, EC 2.3.1.179, 2.3.1.41). Catalysed by 3-oxoacyl-[acyl-carrier-protein] synthase I: CTT31_10885; 3-oxoacyl-[acyl-carrier-protein] synthase II: CTT31_05505, fabF.
Step 18: 3-Oxododecanoyl-[acp] <=> (3R)-3-Hydroxydodecanoyl-[acyl-carrier protein]. (3R)-3-Hydroxydodecanoyl-[acyl-carrier protein] + NADP+ <=> 3-Oxododecanoyl-[acp] + NADPH + H+ (R04964, EC 1.1.1.100). Catalysed by 3-oxoacyl-[acyl-carrier protein] reductase: CTT31_05485, CTT31_07300, fabG, CTT31_12870.
Step 19: (3R)-3-Hydroxydodecanoyl-[acyl-carrier protein] <=> trans-Dodec-2-enoyl-[acp]. (3R)-3-Hydroxydodecanoyl-[acyl-carrier protein] <=> trans-Dodec-2-enoyl-[acp] + H2O (R04965, EC 4.2.1.59). Catalysed by 3-hydroxyacyl-[acyl-carrier protein] dehydratase / trans-2-decenoyl-[acyl-carrier protein] isomerase: CTT31_09180; 3-hydroxyacyl-[acyl-carrier-protein] dehydratase: CTT31_05490, fabZ, CTT31_12855, CTT31_12890.
Step 20: trans-Dodec-2-enoyl-[acp] <=> Dodecanoyl-[acyl-carrier protein]. Dodecanoyl-[acyl-carrier protein] + NAD+ <=> trans-Dodec-2-enoyl-[acp] + NADH + H+ (R04724, EC 1.3.1.9). Catalysed by enoyl-[acyl-carrier protein] reductase / trans-2-enoyl-CoA reductase (NAD+): CTT31_13880.
Step 21: Dodecanoyl-[acyl-carrier protein] + Malonyl-[acyl-carrier protein] <=> 3-Oxotetradecanoyl-[acp]. Dodecanoyl-[acyl-carrier protein] + Malonyl-[acyl-carrier protein] <=> 3-Oxotetradecanoyl-[acp] + CO2 + Acyl-carrier protein (R04726, EC 2.3.1.179, 2.3.1.41). Catalysed by 3-oxoacyl-[acyl-carrier-protein] synthase I: CTT31_10885; 3-oxoacyl-[acyl-carrier-protein] synthase II: CTT31_05505, fabF.
Step 22: 3-Oxotetradecanoyl-[acp] <=> (3R)-3-Hydroxytetradecanoyl-[acyl-carrier protein]. (3R)-3-Hydroxytetradecanoyl-[acyl-carrier protein] + NADP+ <=> 3-Oxotetradecanoyl-[acp] + NADPH + H+ (R04566, EC 1.1.1.100). Catalysed by 3-oxoacyl-[acyl-carrier protein] reductase: CTT31_05485, CTT31_07300, fabG, CTT31_12870.
Step 23: (3R)-3-Hydroxytetradecanoyl-[acyl-carrier protein] <=> trans-Tetradec-2-enoyl-[acp]. (3R)-3-Hydroxytetradecanoyl-[acyl-carrier protein] <=> trans-Tetradec-2-enoyl-[acp] + H2O (R04568, EC 4.2.1.59). Catalysed by 3-hydroxyacyl-[acyl-carrier protein] dehydratase / trans-2-decenoyl-[acyl-carrier protein] isomerase: CTT31_09180; 3-hydroxyacyl-[acyl-carrier-protein] dehydratase: CTT31_05490, fabZ, CTT31_12855, CTT31_12890.
Step 24: trans-Tetradec-2-enoyl-[acp] <=> Tetradecanoyl-[acp]. Tetradecanoyl-[acp] + NAD+ <=> trans-Tetradec-2-enoyl-[acp] + NADH + H+ (R04966, EC 1.3.1.9). Catalysed by enoyl-[acyl-carrier protein] reductase / trans-2-enoyl-CoA reductase (NAD+): CTT31_13880.
Step 25: Tetradecanoyl-[acp] + Malonyl-[acyl-carrier protein] <=> 3-Oxohexadecanoyl-[acp]. Tetradecanoyl-[acp] + Malonyl-[acyl-carrier protein] <=> 3-Oxohexadecanoyl-[acp] + CO2 + Acyl-carrier protein (R04968, EC 2.3.1.179, 2.3.1.41). Catalysed by 3-oxoacyl-[acyl-carrier-protein] synthase I: CTT31_10885; 3-oxoacyl-[acyl-carrier-protein] synthase II: CTT31_05505, fabF.
Step 26: 3-Oxohexadecanoyl-[acp] <=> (3R)-3-Hydroxypalmitoyl-[acyl-carrier protein]. (3R)-3-Hydroxypalmitoyl-[acyl-carrier protein] + NADP+ <=> 3-Oxohexadecanoyl-[acp] + NADPH + H+ (R04543, EC 1.1.1.100). Catalysed by 3-oxoacyl-[acyl-carrier protein] reductase: CTT31_05485, CTT31_07300, fabG, CTT31_12870.
Step 27: (3R)-3-Hydroxypalmitoyl-[acyl-carrier protein] <=> trans-Hexadec-2-enoyl-[acp]. (3R)-3-Hydroxypalmitoyl-[acyl-carrier protein] <=> trans-Hexadec-2-enoyl-[acp] + H2O (R04544, EC 4.2.1.59). Catalysed by 3-hydroxyacyl-[acyl-carrier protein] dehydratase / trans-2-decenoyl-[acyl-carrier protein] isomerase: CTT31_09180; 3-hydroxyacyl-[acyl-carrier-protein] dehydratase: CTT31_05490, fabZ, CTT31_12855, CTT31_12890.
Step 28: trans-Hexadec-2-enoyl-[acp] <=> Hexadecanoyl-[acp]. Hexadecanoyl-[acp] + NAD+ <=> trans-Hexadec-2-enoyl-[acp] + NADH + H+ (R04969, EC 1.3.1.9). Catalysed by enoyl-[acyl-carrier protein] reductase / trans-2-enoyl-CoA reductase (NAD+): CTT31_13880.

[Reaction sequence 2 (genes listed for only part of it)]
Step 1: Palmitoyl-CoA <=> trans-Hexadec-2-enoyl-CoA. Palmitoyl-CoA + FAD <=> trans-Hexadec-2-enoyl-CoA + FADH2 (R01279, EC 1.3.3.6, 1.3.99.-). Catalysed by acyl-CoA oxidase: CTT31_07280; acyl-CoA dehydrogenase: fadE (CTT31_05550), CTT31_09985, CTT31_20220.
Step 2: trans-Hexadec-2-enoyl-CoA <=> (S)-3-Hydroxyhexadecanoyl-CoA. (S)-3-Hydroxyhexadecanoyl-CoA <=> trans-Hexadec-2-enoyl-CoA + H2O (R04738, EC 4.2.1.17). Catalysed by 3-hydroxyacyl-CoA dehydrogenase / enoyl-CoA hydratase / 3-hydroxybutyryl-CoA epimerase: CTT31_19520; 3-hydroxyacyl-CoA dehydrogenase / enoyl-CoA hydratase / 3-hydroxybutyryl-CoA epimerase / enoyl-CoA isomerase: CTT31_00050.
Step 3: (S)-3-Hydroxyhexadecanoyl-CoA <=> 3-Oxopalmitoyl-CoA. (S)-3-Hydroxyhexadecanoyl-CoA + NAD+ <=> 3-Oxopalmitoyl-CoA + NADH + H+ (R04737, EC 1.1.1.35). Catalysed by 3-hydroxyacyl-CoA dehydrogenase / enoyl-CoA hydratase / 3-hydroxybutyryl-CoA epimerase: CTT31_19520; 3-hydroxyacyl-CoA dehydrogenase / enoyl-CoA hydratase / 3-hydroxybutyryl-CoA epimerase / enoyl-CoA isomerase: CTT31_00050.
Step 4: 3-Oxopalmitoyl-CoA <=> Tetradecanoyl-CoA + Acetyl-CoA. Tetradecanoyl-CoA + Acetyl-CoA <=> CoA + 3-Oxopalmitoyl-CoA (R03991, EC 2.3.1.16). Catalysed by acetyl-CoA acyltransferase: CTT31_00045, fadI (CTT31_19515).
Step 5: Tetradecanoyl-CoA <=> trans-Tetradec-2-enoyl-CoA. Tetradecanoyl-CoA + FAD <=> trans-Tetradec-2-enoyl-CoA + FADH2 (R03990, EC 1.3.3.6, 1.3.99.-). Catalysed by acyl-CoA oxidase: CTT31_07280; acyl-CoA dehydrogenase: fadE, CTT31_09985, CTT31_20220.
Step 6: trans-Tetradec-2-enoyl-CoA <=> (S)-3-Hydroxytetradecanoyl-CoA. (S)-3-Hydroxytetradecanoyl-CoA <=> trans-Tetradec-2-enoyl-CoA + H2O (R04740, EC 4.2.1.17). Catalysed by 3-hydroxyacyl-CoA dehydrogenase / enoyl-CoA hydratase / 3-hydroxybutyryl-CoA epimerase: CTT31_19520; 3-hydroxyacyl-CoA dehydrogenase / enoyl-CoA hydratase / 3-hydroxybutyryl-CoA epimerase / enoyl-CoA isomerase: CTT31_00050.
Step 7: (S)-3-Hydroxytetradecanoyl-CoA <=> 3-Oxotetradecanoyl-CoA. (S)-3-Hydroxytetradecanoyl-CoA + NAD+ <=> 3-Oxotetradecanoyl-CoA + NADH (R04739, EC 1.1.1.35). Catalysed by 3-hydroxyacyl-CoA dehydrogenase / enoyl-CoA hydratase / 3-hydroxybutyryl-CoA epimerase: CTT31_19520; 3-hydroxyacyl-CoA dehydrogenase / enoyl-CoA hydratase / 3-hydroxybutyryl-CoA epimerase / enoyl-CoA isomerase: CTT31_00050.
Step 8: 3-Oxotetradecanoyl-CoA <=> Lauroyl-CoA + Acetyl-CoA. Lauroyl-CoA + Acetyl-CoA <=> CoA + 3-Oxotetradecanoyl-CoA (R03858, EC 2.3.1.16). Catalysed by acetyl-CoA acyltransferase: CTT31_00045, fadI.
Step 9: Lauroyl-CoA <=> 2-trans-Dodecenoyl-CoA. Lauroyl-CoA + FAD <=> 2-trans-Dodecenoyl-CoA + FADH2 (R03857, EC 1.3.3.6, 1.3.99.-). Catalysed by acyl-CoA oxidase: CTT31_07280; acyl-CoA dehydrogenase: fadE, CTT31_09985, CTT31_20220.
Step 10: 2-trans-Dodecenoyl-CoA <=> (S)-3-Hydroxydodecanoyl-CoA. (S)-3-Hydroxydodecanoyl-CoA <=> 2-trans-Dodecenoyl-CoA + H2O (R04170, EC 4.2.1.17). Catalysed by 3-hydroxyacyl-CoA dehydrogenase / enoyl-CoA hydratase / 3-hydroxybutyryl-CoA epimerase: CTT31_19520; 3-hydroxyacyl-CoA dehydrogenase / enoyl-CoA hydratase / 3-hydroxybutyryl-CoA epimerase / enoyl-CoA isomerase: CTT31_00050.
Step 11: (S)-3-Hydroxydodecanoyl-CoA <=> 3-Oxododecanoyl-CoA. (S)-3-Hydroxydodecanoyl-CoA + NAD+ <=> 3-Oxododecanoyl-CoA + NADH + H+ (R04741, EC 1.1.1.35). Catalysed by 3-hydroxyacyl-CoA dehydrogenase / enoyl-CoA hydratase / 3-hydroxybutyryl-CoA epimerase: CTT31_19520; 3-hydroxyacyl-CoA dehydrogenase / enoyl-CoA hydratase / 3-hydroxybutyryl-CoA epimerase / enoyl-CoA isomerase: CTT31_00050.
Step 12: 3-Oxododecanoyl-CoA <=> Decanoyl-CoA + Acetyl-CoA. Decanoyl-CoA + Acetyl-CoA <=> CoA + 3-Oxododecanoyl-CoA (R04742, EC 2.3.1.16). Catalysed by acetyl-CoA acyltransferase: CTT31_00045, fadI.
Step 13: Decanoyl-CoA <=> trans-Dec-2-enoyl-CoA. Decanoyl-CoA + FAD <=> trans-Dec-2-enoyl-CoA + FADH2 (R04754, EC 1.3.3.6, 1.3.99.-). Catalysed by acyl-CoA oxidase: CTT31_07280; acyl-CoA dehydrogenase: fadE, CTT31_09985, CTT31_20220.
Step 14: trans-Dec-2-enoyl-CoA <=> (S)-Hydroxydecanoyl-CoA. (S)-Hydroxydecanoyl-CoA <=> trans-Dec-2-enoyl-CoA + H2O (R04744, EC 4.2.1.17). Catalysed by 3-hydroxyacyl-CoA dehydrogenase / enoyl-CoA hydratase / 3-hydroxybutyryl-CoA epimerase: CTT31_19520; 3-hydroxyacyl-CoA dehydrogenase / enoyl-CoA hydratase / 3-hydroxybutyryl-CoA epimerase / enoyl-CoA isomerase: CTT31_00050.
Step 15: (S)-Hydroxydecanoyl-CoA <=> 3-Oxodecanoyl-CoA. Reaction R04743. No gene is listed for this step.
Step 16: 3-Oxodecanoyl-CoA <=> Octanoyl-CoA + Acetyl-CoA. Octanoyl-CoA + Acetyl-CoA <=> CoA + 3-Oxodecanoyl-CoA (R03778, EC 2.3.1.16). Catalysed by acetyl-CoA acyltransferase: CTT31_00045, fadI.
Step 17: Octanoyl-CoA <=> trans-Oct-2-enoyl-CoA. Octanoyl-CoA + FAD <=> trans-Oct-2-enoyl-CoA + FADH2 (R03777, EC 1.3.3.6, 1.3.99.-). Catalysed by acyl-CoA oxidase: CTT31_07280; acyl-CoA dehydrogenase: fadE, CTT31_09985, CTT31_20220.
Step 18: trans-Oct-2-enoyl-CoA <=> (S)-3-Hydroxyoctanoyl-CoA. (S)-3-Hydroxyoctanoyl-CoA <=> trans-Oct-2-enoyl-CoA + H2O (R04746, EC 4.2.1.17). Catalysed by 3-hydroxyacyl-CoA dehydrogenase / enoyl-CoA hydratase / 3-hydroxybutyryl-CoA epimerase: CTT31_19520; 3-hydroxyacyl-CoA dehydrogenase / enoyl-CoA hydratase / 3-hydroxybutyryl-CoA epimerase / enoyl-CoA isomerase: CTT31_00050.
Step 19: (S)-3-Hydroxyoctanoyl-CoA <=> 3-Oxooctanoyl-CoA. (S)-3-Hydroxyoctanoyl-CoA + NAD+ <=> 3-Oxooctanoyl-CoA + NADH + H+ (R04745, EC 1.1.1.35). Catalysed by 3-hydroxyacyl-CoA dehydrogenase / enoyl-CoA hydratase / 3-hydroxybutyryl-CoA epimerase: CTT31_19520; 3-hydroxyacyl-CoA dehydrogenase / enoyl-CoA hydratase / 3-hydroxybutyryl-CoA epimerase / enoyl-CoA isomerase: CTT31_00050.
Step 20: 3-Oxooctanoyl-CoA <=> Hexanoyl-CoA + Acetyl-CoA. Hexanoyl-CoA + Acetyl-CoA <=> CoA + 3-Oxooctanoyl-CoA (R04747, EC 2.3.1.16). Catalysed by acetyl-CoA acyltransferase: CTT31_00045, fadI.
Step 21: Hexanoyl-CoA <=> trans-Hex-2-enoyl-CoA. Hexanoyl-CoA + FAD <=> trans-Hex-2-enoyl-CoA + FADH2 (R04751, EC 1.3.3.6, 1.3.99.-). Catalysed by acyl-CoA oxidase: CTT31_07280; acyl-CoA dehydrogenase: fadE, CTT31_09985, CTT31_20220.
Step 22: trans-Hex-2-enoyl-CoA <=> (S)-Hydroxyhexanoyl-CoA. (S)-Hydroxyhexanoyl-CoA <=> trans-Hex-2-enoyl-CoA + H2O (R04749, EC 4.2.1.17). Catalysed by 3-hydroxyacyl-CoA dehydrogenase / enoyl-CoA hydratase / 3-hydroxybutyryl-CoA epimerase: CTT31_19520; 3-hydroxyacyl-CoA dehydrogenase / enoyl-CoA hydratase / 3-hydroxybutyryl-CoA epimerase / enoyl-CoA isomerase: CTT31_00050.
Step 23: (S)-Hydroxyhexanoyl-CoA <=> 3-Oxohexanoyl-CoA. (S)-Hydroxyhexanoyl-CoA + NAD+ <=> 3-Oxohexanoyl-CoA + NADH + H+ (R04748, EC 1.1.1.35). Catalysed by 3-hydroxyacyl-CoA dehydrogenase / enoyl-CoA hydratase / 3-hydroxybutyryl-CoA epimerase: CTT31_19520; 3-hydroxyacyl-CoA dehydrogenase / enoyl-CoA hydratase / 3-hydroxybutyryl-CoA epimerase / enoyl-CoA isomerase: CTT31_00050.
Step 24: 3-Oxohexanoyl-CoA <=> Butanoyl-CoA + Acetyl-CoA. Acetyl-CoA + Butanoyl-CoA <=> CoA + 3-Oxohexanoyl-CoA (R01177, EC 2.3.1.16, 2.3.1.9). Catalysed by acetyl-CoA C-acetyltransferase: CTT31_09900; acetyl-CoA acyltransferase: CTT31_00045, fadI.
Step 25: Butanoyl-CoA <=> Crotonoyl-CoA. Butanoyl-CoA + FAD <=> FADH2 + Crotonoyl-CoA (R01175, EC 1.3.3.6, 1.3.99.-). Catalysed by acyl-CoA oxidase: CTT31_07280; acyl-CoA dehydrogenase: fadE, CTT31_09985, CTT31_20220.
Step 26: Crotonoyl-CoA <=> (S)-3-Hydroxybutanoyl-CoA. (S)-3-Hydroxybutanoyl-CoA <=> Crotonoyl-CoA + H2O (R03026, EC 4.2.1.17). Catalysed by 3-hydroxyacyl-CoA dehydrogenase / enoyl-CoA hydratase / 3-hydroxybutyryl-CoA epimerase: CTT31_19520; 3-hydroxyacyl-CoA dehydrogenase / enoyl-CoA hydratase / 3-hydroxybutyryl-CoA epimerase / enoyl-CoA isomerase: CTT31_00050.
Step 27: (S)-3-Hydroxybutanoyl-CoA <=> Acetoacetyl-CoA. (S)-3-Hydroxybutanoyl-CoA + NAD+ <=> Acetoacetyl-CoA + NADH + H+ (R01975, EC 1.1.1.35). Catalysed by 3-hydroxyacyl-CoA dehydrogenase / enoyl-CoA hydratase / 3-hydroxybutyryl-CoA epimerase: CTT31_19520; 3-hydroxyacyl-CoA dehydrogenase / enoyl-CoA hydratase / 3-hydroxybutyryl-CoA epimerase / enoyl-CoA isomerase: CTT31_00050.
Step 28: Acetoacetyl-CoA <=> Acetyl-CoA. 2 Acetyl-CoA <=> CoA + Acetoacetyl-CoA (R00238, EC 2.3.1.16, 2.3.1.9). Catalysed by acetyl-CoA C-acetyltransferase: CTT31_09900; acetyl-CoA acyltransferase: CTT31_00045, fadI.

[Reaction sequence 3 (genes listed for only part of it)]
Step 1: GTP <=> Formamidopyrimidine nucleoside triphosphate. GTP + H2O <=> Formamidopyrimidine nucleoside triphosphate (R00428, EC 3.5.4.16). Catalysed by GTP cyclohydrolase IA: folE (CTT31_00300); GTP cyclohydrolase IB: CTT31_14895.
Step 2: Formamidopyrimidine nucleoside triphosphate <=> 2,5-Diaminopyrimidine nucleoside triphosphate. Formamidopyrimidine nucleoside triphosphate + H2O <=> 2,5-Diaminopyrimidine nucleoside triphosphate + Formate (R05046, EC 3.5.4.16). Catalysed by GTP cyclohydrolase IA: folE; GTP cyclohydrolase IB: CTT31_14895.
Step 3: 2,5-Diaminopyrimidine nucleoside triphosphate <=> 2,5-Diamino-6-(5'-triphosphoryl-3',4'-trihydroxy-2'-oxopentyl)-amino-4-oxopyrimidine (R05048, EC 3.5.4.16). Catalysed by GTP cyclohydrolase IA: folE; GTP cyclohydrolase IB: CTT31_14895.
Step 4: 2,5-Diamino-6-(5'-triphosphoryl-3',4'-trihydroxy-2'-oxopentyl)-amino-4-oxopyrimidine <=> 7,8-Dihydroneopterin 3'-triphosphate. 7,8-Dihydroneopterin 3'-triphosphate + H2O <=> 2,5-Diamino-6-(5'-triphosphoryl-3',4'-trihydroxy-2'-oxopentyl)-amino-4-oxopyrimidine (R04639, EC 3.5.4.16). Catalysed by GTP cyclohydrolase IA: folE; GTP cyclohydrolase IB: CTT31_14895.
Step 5: 7,8-Dihydroneopterin 3'-triphosphate <=> Dihydroneopterin phosphate. 7,8-Dihydroneopterin 3'-triphosphate + H2O <=> Dihydroneopterin phosphate + Diphosphate (R04638, EC 3.6.1.67). Catalysed by dihydroneopterin triphosphate diphosphatase: CTT31_18755.
Step 6: Dihydroneopterin phosphate <=> 7,8-Dihydroneopterin. Reaction R04621. No gene is listed for this step.
- Alternative to steps 5-6: 7,8-Dihydroneopterin 3'-triphosphate <=> 7,8-Dihydroneopterin. 7,8-Dihydroneopterin 3'-triphosphate + 3 H2O <=> 7,8-Dihydroneopterin + 3 Orthophosphate (R04620, EC 3.1.3.1). Catalysed by alkaline phosphatase: CTT31_02410, CTT31_21065; alkaline phosphatase D: CTT31_19730, CTT31_20925, CTT31_23260.
Step 7: 7,8-Dihydroneopterin <=> 6-(Hydroxymethyl)-7,8-dihydropterin. 7,8-Dihydroneopterin <=> Glycolaldehyde + 6-(Hydroxymethyl)-7,8-dihydropterin (R03504, EC 4.1.2.25). Catalysed by 7,8-dihydroneopterin aldolase/epimerase/oxygenase: folB (CTT31_14660).
Step 8: 6-(Hydroxymethyl)-7,8-dihydropterin <=> 6-Hydroxymethyl-7,8-dihydropterin diphosphate. ATP + 6-(Hydroxymethyl)-7,8-dihydropterin <=> AMP + 6-Hydroxymethyl-7,8-dihydropterin diphosphate (R03503, EC 2.7.6.3). Catalysed by 2-amino-4-hydroxy-6-hydroxymethyldihydropteridine diphosphokinase: folK (CTT31_14655), folK (CTT31_15090).
Step 9: From the product of step 7: 6-(Hydroxymethyl)-7,8-dihydropterin <=> Dihydropteroate. 6-(Hydroxymethyl)-7,8-dihydropterin + 4-Aminobenzoate <=> Dihydropteroate + H2O (R03066, EC 2.5.1.15). Catalysed by dihydropteroate synthase: folP (CTT31_10745).
Step 10: From the product of step 8: 6-Hydroxymethyl-7,8-dihydropterin diphosphate <=> Dihydropteroate. 6-Hydroxymethyl-7,8-dihydropterin diphosphate + 4-Aminobenzoate <=> Diphosphate + Dihydropteroate (R03067, EC 2.5.1.15). Catalysed by dihydropteroate synthase: folP.
Step 11: Dihydropteroate <=> Dihydrofolate. ATP + Dihydropteroate + L-Glutamate <=> ADP + Orthophosphate + Dihydrofolate (R02237, EC 6.3.2.12, 6.3.2.17). Catalysed by dihydrofolate synthase / folylpolyglutamate synthase: CTT31_05585.
Step 12: Dihydrofolate <=> Tetrahydrofolate. Tetrahydrofolate + NAD+ <=> Dihydrofolate + NADH + H+ (R00936, EC 1.5.1.3). Catalysed by dihydrofolate reductase: CTT31_14830; dihydromonapterin reductase / dihydrofolate reductase: CTT31_00305. Alternatively: Tetrahydrofolate + NADP+ <=> Dihydrofolate + NADPH + H+ (R00939, EC 1.5.1.3). Catalysed by dihydrofolate reductase: CTT31_14830; dihydromonapterin reductase / dihydrofolate reductase: CTT31_00305.

[Reaction sequence 4]
Step 1: Acetyl-CoA + Oxaloacetate <=> Citrate. Citrate + CoA <=> Acetyl-CoA + H2O + Oxaloacetate (R00351, EC 2.3.3.1, 2.3.3.5). Catalysed by citrate synthase: gltA (CTT31_08245); 2-methylcitrate synthase: CTT31_22750.
Step 2: Citrate <=> Isocitrate. Citrate <=> cis-Aconitate + H2O (R01325, EC 4.2.1.3). Catalysed by aconitate hydratase: acnA (CTT31_01520); aconitate hydratase 2 / 2-methylisocitrate dehydratase: acnB (CTT31_00820). Then: Isocitrate <=> cis-Aconitate + H2O (R01900, EC 4.2.1.3). Catalysed by aconitate hydratase: acnA; aconitate hydratase 2 / 2-methylisocitrate dehydratase: acnB. Alternatively: Citrate <=> Isocitrate (R01324, EC 4.2.1.3). Catalysed by aconitate hydratase: acnA; aconitate hydratase 2 / 2-methylisocitrate dehydratase: acnB.
Step 3: Isocitrate <=> 2-Oxoglutarate. Isocitrate + NADP+ <=> Oxalosuccinate + NADPH + H+ (R01899, EC 1.1.1.42). Catalysed by isocitrate dehydrogenase: CTT31_09770. Then: Oxalosuccinate <=> 2-Oxoglutarate + CO2 (R00268, EC 1.1.1.42). Catalysed by isocitrate dehydrogenase: CTT31_09770. Alternatively: Isocitrate + NADP+ <=> 2-Oxoglutarate + CO2 + NADPH + H+ (R00267, EC 1.1.1.42). Catalysed by isocitrate dehydrogenase: CTT31_09770. Alternatively: Isocitrate + NAD+ <=> 2-Oxoglutarate + CO2 + NADH + H+ (R00709, EC 1.1.1.41). Catalysed by isocitrate dehydrogenase (NAD+): CTT31_21190.
Step 4: 2-Oxoglutarate + Enzyme N6-(lipoyl)lysine => [Dihydrolipoyllysine-residue succinyltransferase] S-succinyldihydrolipoyllysine. 2-Oxoglutarate + Thiamin diphosphate <=> 3-Carboxy-1-hydroxypropyl-ThPP + CO2 (R00621, EC 1.2.4.2). Catalysed by 2-oxoglutarate dehydrogenase E1 component: CTT31_08270. Then: 3-Carboxy-1-hydroxypropyl-ThPP + Enzyme N6-(lipoyl)lysine <=> [Dihydrolipoyllysine-residue succinyltransferase] S-succinyldihydrolipoyllysine + Thiamin diphosphate (R03316, EC 1.2.4.2). Catalysed by 2-oxoglutarate dehydrogenase E1 component: CTT31_08270. Alternatively: 2-Oxoglutarate + Enzyme N6-(lipoyl)lysine <=> [Dihydrolipoyllysine-residue succinyltransferase] S-succinyldihydrolipoyllysine + CO2 (R01700, EC 1.2.4.2). Catalysed by 2-oxoglutarate dehydrogenase E1 component: CTT31_08270.
Step 5: [Dihydrolipoyllysine-residue succinyltransferase] S-succinyldihydrolipoyllysine => Succinyl-CoA + Enzyme N6-(dihydrolipoyl)lysine. Succinyl-CoA + Enzyme N6-(dihydrolipoyl)lysine <=> CoA + [Dihydrolipoyllysine-residue succinyltransferase] S-succinyldihydrolipoyllysine (R02570, EC 2.3.1.61). Catalysed by 2-oxoglutarate dehydrogenase E2 component (dihydrolipoamide succinyltransferase): CTT31_08275.
Step 6: Enzyme N6-(dihydrolipoyl)lysine <=> Enzyme N6-(lipoyl)lysine. Enzyme N6-(dihydrolipoyl)lysine + NAD+ <=> Enzyme N6-(lipoyl)lysine + NADH + H+ (R07618, EC 1.8.1.4). Catalysed by dihydrolipoyl dehydrogenase: lpdA (CTT31_03650), CTT31_21930.
Step 7: Succinyl-CoA <=> Succinate. ATP + Succinate + CoA <=> ADP + Orthophosphate + Succinyl-CoA (R00405, EC 6.2.1.5). Catalysed by succinyl-CoA synthetase alpha subunit: CTT31_08285; succinyl-CoA synthetase beta subunit: CTT31_08280.
Step 8: Succinate <=> Fumarate. Quinone + Succinate <=> Hydroquinone + Fumarate (R02164, EC 1.3.5.1). Catalysed by succinate dehydrogenase flavoprotein subunit: CTT31_08260; succinate dehydrogenase iron-sulfur subunit: sdhB (CTT31_08265); succinate dehydrogenase cytochrome b subunit: sdhC (CTT31_08250); succinate dehydrogenase membrane anchor subunit: sdhD (CTT31_08255).
Step 9: Fumarate <=> (S)-Malate. (S)-Malate <=> Fumarate + H2O (R01082, EC 4.2.1.2). Catalysed by fumarate hydratase, class I: CTT31_06220; fumarate hydratase, class II: aspA (CTT31_00190).
Step 10: (S)-Malate <=> Oxaloacetate. (S)-Malate + NAD+ <=> Oxaloacetate + NADH + H+ (R00342, EC 1.1.1.37). Catalysed by malate dehydrogenase: CTT31_13995.

[Reaction sequence 5]
Step 1: 5-Phospho-alpha-D-ribose 1-diphosphate + L-Glutamine <=> 5-Phosphoribosylamine. 5-Phosphoribosylamine + Diphosphate + L-Glutamate <=> L-Glutamine + 5-Phospho-alpha-D-ribose 1-diphosphate + H2O (R01072, EC 2.4.2.14). Catalysed by amidophosphoribosyltransferase: CTT31_05600.
Step 2: 5-Phosphoribosylamine <=> 5'-Phosphoribosylglycinamide. ATP + 5-Phosphoribosylamine + Glycine <=> ADP + Orthophosphate + 5'-Phosphoribosylglycinamide (R04144, EC 6.3.4.13). Catalysed by phosphoribosylamine---glycine ligase: CTT31_15560.
Step 3: 5'-Phosphoribosylglycinamide <=> 5'-Phosphoribosyl-N-formylglycinamide. 10-Formyltetrahydrofolate + 5'-Phosphoribosylglycinamide <=> Tetrahydrofolate + 5'-Phosphoribosyl-N-formylglycinamide (R04325, EC 2.1.2.2). Catalysed by phosphoribosylglycinamide formyltransferase 1: CTT31_10640. Alternatively: Formate + ATP + 5'-Phosphoribosylglycinamide <=> ADP + Orthophosphate + 5'-Phosphoribosyl-N-formylglycinamide (R06974, EC 6.3.1.21). Catalysed by phosphoribosylglycinamide formyltransferase 2: purT (CTT31_17085).
Step 4: 5'-Phosphoribosyl-N-formylglycinamide <=> 2-(Formamido)-N1-(5'-phosphoribosyl)acetamidine. ATP + 5'-Phosphoribosyl-N-formylglycinamide + L-Glutamine + H2O <=> ADP + Orthophosphate + 2-(Formamido)-N1-(5'-phosphoribosyl)acetamidine + L-Glutamate (R04463, EC 6.3.5.3). Catalysed by phosphoribosylformylglycinamidine synthase: CTT31_14790.
Step 5: 2-(Formamido)-N1-(5'-phosphoribosyl)acetamidine <=> Aminoimidazole ribotide. ATP + 2-(Formamido)-N1-(5'-phosphoribosyl)acetamidine <=> ADP + Orthophosphate + Aminoimidazole ribotide (R04208, EC 6.3.3.1). Catalysed by phosphoribosylformylglycinamidine cyclo-ligase: CTT31_10635.
Step 6: Aminoimidazole ribotide <=> 5-Carboxyamino-1-(5-phospho-D-ribosyl)imidazole. ATP + Aminoimidazole ribotide + HCO3- <=> ADP + Orthophosphate + 5-Carboxyamino-1-(5-phospho-D-ribosyl)imidazole (R07404, EC 6.3.4.18). Catalysed by 5-(carboxyamino)imidazole ribonucleotide synthase: CTT31_09000.
Step 7: 5-Carboxyamino-1-(5-phospho-D-ribosyl)imidazole <=> 1-(5-Phospho-D-ribosyl)-5-amino-4-imidazolecarboxylate (R07405, EC 5.4.99.18). Catalysed by 5-(carboxyamino)imidazole ribonucleotide mutase: purE (CTT31_08995).
Step 8: 1-(5-Phospho-D-ribosyl)-5-amino-4-imidazolecarboxylate <=> 1-(5'-Phosphoribosyl)-5-amino-4-(N-succinocarboxamide)-imidazole. ATP + 1-(5-Phospho-D-ribosyl)-5-amino-4-imidazolecarboxylate + L-Aspartate <=> ADP + Orthophosphate + 1-(5'-Phosphoribosyl)-5-amino-4-(N-succinocarboxamide)-imidazole (R04591, EC 6.3.2.6). Catalysed by phosphoribosylaminoimidazole-succinocarboxamide synthase: CTT31_15970.
Step 9: 1-(5'-Phosphoribosyl)-5-amino-4-(N-succinocarboxamide)-imidazole <=> 1-(5'-Phosphoribosyl)-5-amino-4-imidazolecarboxamide. 1-(5'-Phosphoribosyl)-5-amino-4-(N-succinocarboxamide)-imidazole <=> Fumarate + 1-(5'-Phosphoribosyl)-5-amino-4-imidazolecarboxamide (R04559, EC 4.3.2.2). Catalysed by adenylosuccinate lyase: CTT31_09790.
Step 10: 1-(5'-Phosphoribosyl)-5-amino-4-imidazolecarboxamide <=> 1-(5'-Phosphoribosyl)-5-formamido-4-imidazolecarboxamide. 10-Formyltetrahydrofolate + 1-(5'-Phosphoribosyl)-5-amino-4-imidazolecarboxamide <=> Tetrahydrofolate + 1-(5'-Phosphoribosyl)-5-formamido-4-imidazolecarboxamide (R04560, EC 2.1.2.3). Catalysed by phosphoribosylaminoimidazolecarboxamide formyltransferase / IMP cyclohydrolase: purH (CTT31_15550).
Step 11: 1-(5'-Phosphoribosyl)-5-formamido-4-imidazolecarboxamide <=> IMP. IMP + H2O <=> 1-(5'-Phosphoribosyl)-5-formamido-4-imidazolecarboxamide (R01127, EC 3.5.4.10). Catalysed by phosphoribosylaminoimidazolecarboxamide formyltransferase / IMP cyclohydrolase: purH.

[Reaction sequence 6]
Step 1: beta-D-Glucose 6-phosphate <=> D-Glucono-1,5-lactone 6-phosphate. beta-D-Glucose 6-phosphate + NADP+ <=> D-Glucono-1,5-lactone 6-phosphate + NADPH + H+ (R02736, EC 1.1.1.363, 1.1.1.49). Catalysed by glucose-6-phosphate 1-dehydrogenase: zwf (CTT31_06775). Alternatively: beta-D-Glucose 6-phosphate + NAD+ <=> D-Glucono-1,5-lactone 6-phosphate + NADH + H+ (R10907, EC 1.1.1.363). Catalysed by glucose-6-phosphate 1-dehydrogenase: zwf.

Name of this pathway: Metabolic pathways - Pseudoalteromonas maricaloris SCSIO 43202
KEGG pathway pfli01100
Class: Pathway map
